One subsystem of Vitis_vinifera_SEED_model (dengxiao01/model_contorl), a genome-scale metabolic model of Vitis vinifera: 25 reactions and 36 genes.
The model file names no subsystems; reactions are grouped by the subsystem or pathway that their identifiers have in BiGG, VMH, KEGG or MetaCyc, so a group may be only a fragment of its pathway.

reaction | equation | compartment | EC | gene rule | PMID
ATP L methionine S adenosyltransferase n0 | H2O + ATP + L-Methionine → Phosphate + PPi + S-Adenosyl-L-methionine + H+ | nucleus_0 | 2.5.1.6 | GSVIVT01033651001 or GSVIVT01028205001 or GSVIVT01031313001 | -
acetyl CoA L serine O acetyltransferase | Acetyl-CoA + L-Serine → CoA + O-Acetyl-L-serine | cytosol_0 | 2.3.1.30 | GSVIVT01003838001 or GSVIVT01015228001 | -
O3 acetyl L serine hydrogen sulfide 2 amino 2 carboxyethyltransferase | H2S + O-Acetyl-L-serine ⇌ Acetate + L-Cysteine | cytosol_0 | 2.5.1.47, 2.5.1.65 | GSVIVT01021874001 or GSVIVT01026624001 or GSVIVT01021867001 or GSVIVT01021880001 or GSVIVT01021870001 or GSVIVT01021872001 or GSVIVT01026951001 or GSVIVT01038178001 or GSVIVT01021877001 | -
O-Acetyl-L-homoserine succinate-lyase (adding cysteine) | L-Cysteine + O-Acetyl-L-homoserine ⇌ Acetate + H+ + Cystathionine | cytosol_0 | 2.5.1.48 | unknown gene | -
acetyl CoA L serine O acetyltransferase d0 | Acetyl-CoA + L-Serine → CoA + O-Acetyl-L-serine | stroma_0 | 2.3.1.30 | GSVIVT01003838001 or GSVIVT01015228001 | -
O3 acetyl L serine hydrogen sulfide 2 amino 2 carboxyethyltransferase d0 | H2S + O-Acetyl-L-serine ⇌ Acetate + L-Cysteine | stroma_0 | 2.5.1.47, 2.5.1.65 | GSVIVT01021874001 or GSVIVT01026624001 or GSVIVT01021867001 or GSVIVT01021880001 or GSVIVT01021870001 or GSVIVT01021872001 or GSVIVT01026951001 or GSVIVT01038178001 or GSVIVT01021877001 | -
acetyl CoA L serine O acetyltransferase m0 | Acetyl-CoA + L-Serine → CoA + O-Acetyl-L-serine | mitochondria_0 | 2.3.1.30 | GSVIVT01003838001 or GSVIVT01015228001 | -
O3 acetyl L serine hydrogen sulfide 2 amino 2 carboxyethyltransferase m0 | H2S + O-Acetyl-L-serine ⇌ Acetate + L-Cysteine | mitochondria_0 | 2.5.1.47, 2.5.1.65 | GSVIVT01021874001 or GSVIVT01026624001 or GSVIVT01021867001 or GSVIVT01021880001 or GSVIVT01021870001 or GSVIVT01021872001 or GSVIVT01026951001 or GSVIVT01038178001 or GSVIVT01021877001 | -
5-Methyltetrahydrofolate:L-homocysteine S-methyltransferase | Homocysteine + 5-Methyltetrahydrofolate ⇌ L-Methionine + Tetrahydrofolate | peroxisome_0 | 2.1.1.13 | GSVIVT01037511001 or GSVIVT01029971001 | -
1 2 dihydroxy 5 methylthiopent 1 en 3 one oxygen oxidoreductase formate forming | O2 + 1,2-dihydroxy-3-keto-5-methylthiopentene → Formate + 2 H+ + 4-methylthio 2-oxobutyrate | cytosol_0 | 1.13.11.54 | GSVIVT01018039001 or GSVIVT01018040001 | -
S-Methyl-5-thio-D-ribulose-1-phosphate hydro-lyase | methylthioribulose-1-phosphate → H2O + 2,3-diketo5-methylthio-1-phosphopentane | stroma_0 | 4.2.1.109 | GSVIVT01014315001 | -
2 3 diketo 5 methylthiopentyl 1 phosphate keto enol isomerase d0 | 2-Hydroxy-3-keto-5-methylthiopentenyl-1-phosphate → 2,3-diketo5-methylthio-1-phosphopentane | stroma_0 | 3.1.3.77, 5.3.2.5 | GSVIVT01014315001 | -
2 hydroxy 5 methylthio 3 oxopent 1 enyl phosphate phosphohydrolase d0 | H2O + 2-Hydroxy-3-keto-5-methylthiopentenyl-1-phosphate ⇌ Phosphate + 1,2-dihydroxy-3-keto-5-methylthiopentene | stroma_0 | 3.1.3.77, 3.1.3.87 | GSVIVT01014315001 | -
L cystathionine L homocysteine lyase deaminating pyruvate forming d0 | H2O + (2R)-2-azaniumyl-4-{[(2R)-2-azaniumyl-2-carboxylatoethyl]sulfanyl}butanoate → NH3 + Pyruvate + Homocysteine | stroma_0 | 4.4.1.8 | GSVIVT01033607001 | -
5-Methyltetrahydrofolate:L-homocysteine S-methyltransferase | Homocysteine + 5-Methyltetrahydrofolate ⇌ L-Methionine + Tetrahydrofolate | stroma_0 | 2.1.1.13 | GSVIVT01037511001 or GSVIVT01029971001 | -
ATP L methionine S adenosyltransferase | H2O + ATP + L-Methionine → Phosphate + PPi + S-Adenosyl-L-methionine + H+ | cytosol_0 | 2.5.1.6 | GSVIVT01033651001 or GSVIVT01028205001 or GSVIVT01031313001 | -
S adenosyl L methionine methylthioadenosine lyase 1 aminocyclopropane 1 carboxylate forming | S-Adenosyl-L-methionine ⇌ H+ + 5-Methylthioadenosine + 1-Aminocyclopropane-1-carboxylate | cytosol_0 | 4.4.1.14 | GSVIVT01019414001 or GSVIVT01009284001 or GSVIVT01004571001 or GSVIVT01002708001 or GSVIVT01026962001 or GSVIVT01015239001 | -
Methylthioadenosine methylthioribohydrolase | H2O + 5-Methylthioadenosine ⇌ Adenine + 5-Methylthio-D-ribose | cytosol_0 | 3.2.2.16, 3.2.2.9 | GSVIVT01024109001 | -
ATP:S5-methyl-5-thio-D-ribose 1-phosphotransferase | ATP + 5-Methylthio-D-ribose → ADP + H+ + methylthioribose-1-phosphate | cytosol_0 | 2.7.1.100 | GSVIVT01037913001 or GSVIVT01037915001 | -
5-Methylthio-5-deoxy-D-ribose-1-phosphate ketol-isomerase | methylthioribose-1-phosphate ⇌ methylthioribulose-1-phosphate | cytosol_0 | 5.3.1.23 | GSVIVT01015055001 | -
S-Methyl-5-thio-D-ribulose-1-phosphate hydro-lyase | methylthioribulose-1-phosphate → H2O + 2,3-diketo5-methylthio-1-phosphopentane | cytosol_0 | 4.2.1.109 | GSVIVT01014315001 | -
S-Adenosyl-L-methionine:L-homocysteine S-methyltransferase | S-Adenosyl-L-methionine + Homocysteine → S-Adenosyl-homocysteine + L-Methionine + H+ | cytosol_0 | 2.1.1.10 | GSVIVT01001192001 or GSVIVT01018019001 or GSVIVT01011899001 | -
S-Adenosyl-L-homocysteine hydrolase | H2O + S-Adenosyl-homocysteine ⇌ Homocysteine + Adenosine | cytosol_0 | 3.3.1.1 | GSVIVT01021041001 or GSVIVT01007578001 | -
5-Methyltetrahydrofolate:L-homocysteine S-methyltransferase | Homocysteine + 5-Methyltetrahydrofolate ⇌ L-Methionine + Tetrahydrofolate | cytosol_0 | 2.1.1.13 | GSVIVT01037511001 or GSVIVT01029971001 | -
L methionine methanethiol lyase deaminating2 oxobutanoate forming | H2O + L-Methionine → NH3 + 2-Oxobutyrate + MTTL | cytosol_0 | 4.4.1.11 | GSVIVT01033731001 | -

Genes: GSVIVT01033651001, GSVIVT01028205001, GSVIVT01031313001, GSVIVT01019414001, GSVIVT01009284001, GSVIVT01004571001, GSVIVT01002708001, GSVIVT01026962001, GSVIVT01015239001, GSVIVT01021041001, GSVIVT01007578001, GSVIVT01003838001, GSVIVT01015228001, GSVIVT01001192001, GSVIVT01018019001, GSVIVT01011899001, GSVIVT01033731001, GSVIVT01021874001, GSVIVT01026624001, GSVIVT01021867001, GSVIVT01021880001, GSVIVT01021870001, GSVIVT01021872001, GSVIVT01026951001, GSVIVT01038178001, GSVIVT01021877001, GSVIVT01037511001, GSVIVT01029971001, GSVIVT01024109001, GSVIVT01037913001, GSVIVT01037915001, GSVIVT01015055001, GSVIVT01018039001, GSVIVT01018040001, GSVIVT01014315001, GSVIVT01033607001

Subsystem: Cysteine and methionine metabolism